Pyrimidine synthesis in Alistipes shahii WAL 8301
Subsystem of Alistipes shahii WAL 8301 (Venkateshwaran-32/microbiome_butyrate_production_research-), a genome-scale metabolic model of Alistipes shahii WAL 8301. It holds 24 reactions and 16 genes.

- 2 ATP + L-glutamine + H2O + Bicarbonate → 2 ADP + Carbamoyl phosphate + L-glutamate(1-) + 2 H+ + phosphate in the cytoplasm. Carbamoyl-Phosphate Synthase (Glutamine-Hydrolysing) (EC 6.3.5.5), encoded by 717959.3.peg.1605 or 717959.3.peg.1606.
- L-aspartate(1-) + Carbamoyl phosphate → N-Carbamoyl-L-aspartate + H+ + phosphate in the cytoplasm. aspartate carbamoyltransferase (EC 2.1.3.2), encoded by 717959.3.peg.1598.
- (S)-dihydroorotate + H2O ⇌ N-Carbamoyl-L-aspartate + H+ in the cytoplasm. Dihydroorotase (EC 3.5.2.3), encoded by 717959.3.peg.1607.
- ATP + L-glutamine + H2O + UTP → ADP + CTP + L-glutamate(1-) + 2 H+ + phosphate in the cytoplasm. CTP Synthase (Glutamine) (EC 6.3.4.2), encoded by 717959.3.peg.3100.
- (S)-dihydroorotate + Ubiquinone-8 → Orotate + Ubiquinol-8 in the cytoplasm. dihydoorotic acid dehydrogenase (quinone8) (EC 1.3.5.2), encoded by 717959.3.peg.1603 or 717959.3.peg.1604 or 717959.3.peg.604.
- Orotate + 5-Phospho-alpha-D-ribose 1-diphosphate → Orotidine 5-phosphate + Diphosphate in the cytoplasm. Orotidine-5-phosphate pyrophosphate phosphoribosyltransferase (EC 2.4.2.10), encoded by 717959.3.peg.1599.
- H+ + Orotidine 5-phosphate → CO2 + UMP in the cytoplasm. Orotidine-5-Phosphate Decarboxylase (EC 4.1.1.23), encoded by 717959.3.peg.1602.
- (S)-dihydroorotate + Menaquinone 8 → Menaquinol 8 + Orotate in the cytoplasm. dihydroorotic acid (menaquinone-8) (EC 1.3.5.2), encoded by 717959.3.peg.1603 or 717959.3.peg.1604 or 717959.3.peg.604.
- GTP + Thymidine → dTMP + GDP + H+ in the cytoplasm. thymidine kinase GTPThymidine (EC 2.7.1.21), no gene assigned.
- ATP + Uridine → ADP + H+ + UMP in the cytoplasm. Uridine Kinase (ATP:Uridine) (EC 2.7.1.213, 2.7.1.48), encoded by g.3099.peg.1084 or g.3099.peg.2799.
- Cytidine + dCTP → CMP + dCDP + H+ in the cytoplasm. cytidine kinase (dCTP:Cytidine) (EC 2.7.1.48), encoded by g.3099.peg.1084.
- Cytidine + dUTP → CMP + dUDP + H+ in the cytoplasm. cytidine kinase (dUTP:Cytidine) (EC 2.7.1.48), encoded by g.3099.peg.1084.
- Cytidine + dATP → CMP + dADP + H+ in the cytoplasm. cytidine kinase (dATP:Cytidine) (EC 2.7.1.48), encoded by g.3099.peg.1084.
- Cytidine + dGTP → CMP + dGDP + H+ in the cytoplasm. cytidine kinase (dGTP:Cytidine) (EC 2.7.1.48), encoded by g.3099.peg.1084.
- Cytidine + dTTP → CMP + dTDP + H+ in the cytoplasm. cytidine kinase (dTTP:Cytidine) (EC 2.7.1.48), encoded by g.3099.peg.1084.
- GTP + Uridine → GDP + H+ + UMP in the cytoplasm. uridine kinase (GTP:Uridine) (EC 2.7.1.48), encoded by g.3099.peg.1084 or g.3099.peg.2799.
- ITP(3-) + Uridine → H+ + IDP(3-) + UMP in the cytoplasm. Urik3 (EC 2.7.1.48), encoded by g.3099.peg.1084 or g.3099.peg.2799.
- Uridine + UTP → H+ + UDP + UMP in the cytoplasm. uridine kinase (UTP:Uridine) (EC 2.7.1.48), encoded by g.3099.peg.1084.
- dCTP + Uridine → dCDP + H+ + UMP in the cytoplasm. uridine kinase (dCTP:Uridine) (EC 2.7.1.48), encoded by g.3099.peg.1084.
- dUTP + Uridine → dUDP + H+ + UMP in the cytoplasm. uridine kinase (dUTP:Uridine) (EC 2.7.1.48), encoded by g.3099.peg.1084.
- dATP + Uridine → dADP + H+ + UMP in the cytoplasm. uridine kinase (dATP:Uridine) (EC 2.7.1.48), encoded by g.3099.peg.1084.
- dGTP + Uridine → dGDP + H+ + UMP in the cytoplasm. uridine kinase (dGTP:Uridine) (EC 2.7.1.48), encoded by g.3099.peg.1084.
- dTTP + Uridine → dTDP + H+ + UMP in the cytoplasm. uridine kinase (dTTP:Uridine) (EC 2.7.1.48), encoded by g.3099.peg.1084.
- alpha-D-Ribose 5-phosphate + uracil ⇌ H2O + Pseudouridine 5-phosphate in the cytoplasm. yUMP synthetase (EC 4.2.1.70), encoded by (g.3099.peg.878 and g.3099.peg.444) or (g.3099.peg.559 and g.3099.peg.2045 and unknown genes.